Unassigned in Escherichia coli TW10598
Subsystem of AGORA2 Escherichia coli TW10598, a genome-scale metabolic model of Escherichia coli TW10598, version 2.01. It holds 5 reactions and 3 genes.

- ATP + H+ + Propionate -> Propinol adenylate + Diphosphate in the cytosol. Propanoate:CoA ligase (AMP-forming) irreversible, encoded by TW10598_RS25255.
- Propinol adenylate + CoA <-> AMP + H+ + Propanoyl-CoA in the cytosol. Propinol Adenylate:Coa Ligase (AMP-Forming) Ec:6.2.1.17 Ec:6.2.1.1, encoded by TW10598_RS25255.
- ATP + D-glycerate -> 3-Phospho-D-glycerate + ADP + H+ in the cytosol. ATP:(R)-Glycerate 3-Phosphotransferase Ec:2.7.1.31, encoded by TW10598_RS04620.
- Isocitrate + NADP+ <-> oxalatosuccinate(3-) + H+ + NADPH in the cytosol. Isocitrate:NADP+ Oxidoreductase (Decarboxylating) Ec:1.1.1.42, encoded by TW10598_RS08640.
- oxalatosuccinate(3-) + H+ -> 2-Oxoglutarate + CO2 in the cytosol. Oxalosuccinate:NADP+ Oxidoreductase (Decarboxylating) Ec:1.1.1.42, encoded by TW10598_RS08640.

Genes: TW10598_RS08640, TW10598_RS25255, TW10598_RS04620